Pathway: Metabolic pathways - Hemitrygon akajei (red stingray) (part 6 of 11)
KEGG pathway haka01100
Organism: Hemitrygon akajei (red stingray) (Eukaryotes > Animals > other Vertebrates > Cartilaginous fishes)
The steps and any description are KEGG's general ones. This genome's genes are matched to them by orthology.

Phosphatidylethanolamine (PE) biosynthesis, PA => PS => PE (module M00093, partly present):
(1) Phosphatidate <=> CDP-diacylglycerol. CTP + Phosphatidate <=> Diphosphate + CDP-diacylglycerol (R01799, EC 2.7.7.41). Catalysed by phosphatidate cytidylyltransferase: cds2 (140734653), cds1 (140738114).
(2) CDP-diacylglycerol <=> Phosphatidylserine. Reaction R01800. No gene is listed for this step.
(3) Phosphatidylserine <=> Phosphatidylethanolamine. Phosphatidylserine <=> Phosphatidylethanolamine + CO2 (R02055, EC 4.1.1.65). Catalysed by phosphatidylserine decarboxylase: pisd (140732930).

UDP-GlcA biosynthesis, myo-inositol => GlcA => UDP-GlcA (module M00994, partly present):
(1) myo-Inositol <=> D-Glucuronate. myo-Inositol + Oxygen <=> D-Glucuronate + H2O (R01184, EC 1.13.99.1). Catalysed by inositol oxygenase: miox (140738822).
(2) D-Glucuronate <=> D-Glucuronate 1-phosphate. ATP + D-Glucuronate <=> ADP + D-Glucuronate 1-phosphate (R01476, EC 2.7.1.43). Catalysed by glucuronokinase: gkup (140716914).
(3) D-Glucuronate 1-phosphate <=> UDP-glucuronate. Reaction R01381. No gene is listed for this step.

Further reactions:
  Obtusifoliol <=> 4alpha-Methyl-5alpha-ergosta-8,14,24(28)-trien-3beta-ol. Obtusifoliol + 3 [Reduced NADPH---hemoprotein reductase] + 3 Oxygen <=> 4alpha-Methyl-5alpha-ergosta-8,14,24(28)-trien-3beta-ol + Formate + 3 [Oxidized NADPH---hemoprotein reductase] + 4 H2O (R05731, EC 1.14.14.154). Catalysed by sterol 14alpha-demethylase: cyp51a1.
  4alpha-Methyl-5alpha-ergosta-8,14,24(28)-trien-3beta-ol <=> 4alpha-Methylfecosterol. 4alpha-Methyl-5alpha-ergosta-8,14,24(28)-trien-3beta-ol + NADPH + H+ <=> 4alpha-Methylfecosterol + NADP+ (R07483, EC 1.3.1.70). Catalysed by Delta14-sterol reductase: 140717702.
  Delta7-Avenasterol <=> 5-Dehydroavenasterol. Delta7-Avenasterol + 2 Ferrocytochrome b5 + Oxygen + 2 H+ <=> 5-Dehydroavenasterol + 2 Ferricytochrome b5 + 2 H2O (R07486, EC 1.14.19.20). Catalysed by Delta7-sterol 5-desaturase: sc5d.
  5-Dehydroavenasterol <=> Isofucosterol (R07487, EC 1.3.1.21). Catalysed by 7-dehydrocholesterol reductase: dhcr7.
  Isofucosterol <=> beta-Sitosterol. Isofucosterol + NADPH + H+ <=> beta-Sitosterol + NADP+ (R07488, EC 1.3.1.-). Catalysed by Delta24-sterol reductase: dhcr24.
  Episterol <=> 5-Dehydroepisterol. Episterol + 2 Ferrocytochrome b5 + Oxygen + 2 H+ <=> 5-Dehydroepisterol + 2 Ferricytochrome b5 + 2 H2O (R07491, EC 1.14.19.20). Catalysed by Delta7-sterol 5-desaturase: sc5d.
  5-Dehydroepisterol <=> 24-Methylenecholesterol (R07492, EC 1.3.1.21). Catalysed by 7-dehydrocholesterol reductase: dhcr7.
  24-Methylenecholesterol <=> Campesterol. 24-Methylenecholesterol + NADPH + H+ <=> Campesterol + NADP+ (R07493, EC 1.3.1.-). Catalysed by Delta24-sterol reductase: dhcr24.
  (3S)-Citramalyl-CoA <=> Acetyl-CoA + Pyruvate (R00237, EC 4.1.3.25). Catalysed by (S)-citramalyl-CoA lyase: clybl (140716024).
  OPC8-CoA <=> trans-2-Enoyl-OPC8-CoA. OPC8-CoA + FAD <=> trans-2-Enoyl-OPC8-CoA + FADH2 (R07888, EC 1.3.3.6). Catalysed by acyl-CoA oxidase: acox1, acox3.
  OPC6-CoA <=> trans-2-Enoyl-OPC6-CoA. OPC6-CoA + FAD <=> trans-2-Enoyl-OPC6-CoA + FADH2 (R07892, EC 1.3.3.6). Catalysed by acyl-CoA oxidase: acox1, acox3.
  OPC4-CoA <=> trans-2-Enoyl-OPC4-CoA. OPC4-CoA + FAD <=> trans-2-Enoyl-OPC4-CoA + FADH2 (R07896, EC 1.3.3.6). Catalysed by acyl-CoA oxidase: acox1, acox3.
  Pyruvate <=> Oxaloacetate. ATP + Pyruvate + HCO3- <=> ADP + Orthophosphate + Oxaloacetate (R00344, EC 6.4.1.1). Catalysed by pyruvate carboxylase: 140717871.
  (2S)-Ethylmalonyl-CoA <=> (2R)-Ethylmalonyl-CoA (R09979, EC 5.1.99.1). Catalysed by methylmalonyl-CoA/ethylmalonyl-CoA epimerase: mcee.
  2-Oxoglutarate <=> L-Glutamate. L-Glutamate + NADP+ + H2O <=> 2-Oxoglutarate + Ammonia + NADPH + H+ (R00248, EC 1.4.1.3). Catalysed by glutamate dehydrogenase (NAD(P)+): 140714218.
  5'-Methylthioadenosine <=> S-Methyl-5-thio-D-ribose 1-phosphate. 5'-Methylthioadenosine + Orthophosphate <=> Adenine + S-Methyl-5-thio-D-ribose 1-phosphate (R01402, EC 2.4.2.28). Catalysed by 5'-methylthioadenosine phosphorylase: mtap (140741992).
  S-Methyl-5-thio-D-ribose 1-phosphate <=> S-Methyl-5-thio-D-ribulose 1-phosphate (R04420, EC 5.3.1.23). Catalysed by methylthioribose-1-phosphate isomerase: mri1 (140740104).
  4-Methylthio-2-oxobutanoic acid <=> L-Methionine. 4-Methylthio-2-oxobutanoic acid + L-Glutamate <=> L-Methionine + 2-Oxoglutarate (R07396, EC 2.6.1.5). Catalysed by tyrosine aminotransferase: tat.
  3-Methyl-2-oxobutanoic acid <=> L-Valine. L-Valine + 2-Oxoglutarate <=> 3-Methyl-2-oxobutanoic acid + L-Glutamate (R01214, EC 2.6.1.42). Catalysed by branched-chain amino acid aminotransferase: bcat2, bcat1.
  (S)-3-Methyl-2-oxopentanoic acid <=> L-Isoleucine. L-Isoleucine + 2-Oxoglutarate <=> (S)-3-Methyl-2-oxopentanoic acid + L-Glutamate (R02199, EC 2.6.1.42). Catalysed by branched-chain amino acid aminotransferase: bcat2, bcat1.
  D-Glycerate <=> 2-Phospho-D-glycerate. D-Glycerate + ATP <=> 2-Phospho-D-glycerate + ADP (R08572, EC 2.7.1.165). Catalysed by glycerate 2-kinase: 140741988.
  L-Glutamate <=> L-Glutamyl-tRNA(Glu). tRNA(Glu) + L-Glutamate + ATP <=> L-Glutamyl-tRNA(Glu) + Diphosphate + AMP (R05578, EC 6.1.1.17). Catalysed by glutamyl-tRNA synthetase: ears2 (140735633); bifunctional glutamyl/prolyl-tRNA synthetase: eprs1 (140730422).
  Malonyl-[acp] methyl ester <=> 3-Ketoglutaryl-[acp] methyl ester. Malonyl-[acp] methyl ester + Malonyl-[acyl-carrier protein] <=> 3-Ketoglutaryl-[acp] methyl ester + CO2 + Acyl-carrier protein (R10115, EC 2.3.1.179). Catalysed by 3-oxoacyl-[acyl-carrier-protein] synthase II: oxsm.
  Glutaryl-[acp] methyl ester <=> 3-Ketopimeloyl-[acp] methyl ester. Glutaryl-[acp] methyl ester + Malonyl-[acyl-carrier protein] <=> 3-Ketopimeloyl-[acp] methyl ester + CO2 + Acyl-carrier protein (R10119, EC 2.3.1.179). Catalysed by 3-oxoacyl-[acyl-carrier-protein] synthase II: oxsm.
  Dodecanoyl-[acyl-carrier protein] <=> Dodecanoic acid. Dodecanoyl-[acyl-carrier protein] + H2O <=> Acyl-carrier protein + Dodecanoic acid (R04014, EC 3.1.2.21). Catalysed by medium-chain acyl-[acyl-carrier-protein] hydrolase: olah (140732228).
  Uridine <=> alpha-D-Ribose 1-phosphate. Uridine + Orthophosphate <=> Uracil + alpha-D-Ribose 1-phosphate (R01876, EC 2.4.2.3). Catalysed by uridine phosphorylase: 140713684, upp2 (140728519).
  Riboflavin <=> FMN. ATP + Riboflavin <=> ADP + FMN (R00549, EC 2.7.1.26). Catalysed by riboflavin kinase: rfk (140740713).
  FMN <=> FAD. ATP + FMN <=> Diphosphate + FAD (R00161, EC 2.7.7.2). Catalysed by FAD synthetase: flad1 (140735745).
  L-Homocysteine <=> L-Methionine. 5-Methyltetrahydrofolate + L-Homocysteine <=> Tetrahydrofolate + L-Methionine (R00946, EC 2.1.1.13). Catalysed by 5-methyltetrahydrofolate--homocysteine methyltransferase: mtr (140730318).
  Cob(II)yrinate a,c diamide <=> Adenosyl cobyrinate a,c diamide. 2 ATP + 2 Cob(II)yrinate a,c diamide + [Reduced NADPH---hemoprotein reductase] <=> 2 Triphosphate + 2 Adenosyl cobyrinate a,c diamide + [Oxidized NADPH---hemoprotein reductase] (R12184, EC 2.5.1.17). Catalysed by cob(I)alamin adenosyltransferase: mmab (140738506).
  5-Carboxy-2-pentenoyl-CoA <=> (3S)-3-Hydroxyadipyl-CoA. 5-Carboxy-2-pentenoyl-CoA + H2O <=> (3S)-3-Hydroxyadipyl-CoA (R06942, EC 4.2.1.17). Catalysed by enoyl-CoA hydratase: echs1; enoyl-CoA hydratase / long-chain 3-hydroxyacyl-CoA dehydrogenase: 140733581.
  (3S)-3-Hydroxyadipyl-CoA <=> 3-Oxoadipyl-CoA. (3S)-3-Hydroxyadipyl-CoA + NAD+ <=> 3-Oxoadipyl-CoA + NADH + H+ (R06941, EC 1.1.1.35). Catalysed by 3-hydroxyacyl-CoA dehydrogenase: hadh.
  D-Fructose 6-phosphate <=> D-Mannose 6-phosphate. D-Mannose 6-phosphate <=> D-Fructose 6-phosphate (R00772, EC 5.3.1.8). Catalysed by mannose-6-phosphate isomerase: mpi (140714341).
  L-Glutamate <=> N-Acetyl-L-glutamate. Acetyl-CoA + L-Glutamate <=> CoA + N-Acetyl-L-glutamate (R00259, EC 2.3.1.1). Catalysed by N-acetylglutamate synthase: nags (140741438).
  7,8-Dihydroneopterin 3'-triphosphate <=> 6-Carboxy-5,6,7,8-tetrahydropterin. 7,8-Dihydroneopterin 3'-triphosphate + H2O <=> 6-Carboxy-5,6,7,8-tetrahydropterin + Acetaldehyde + Triphosphate (R09959, EC 4.1.2.50). Catalysed by 6-pyruvoyltetrahydropterin/6-carboxytetrahydropterin synthase: pts.
  Acetate <=> Acetyl-CoA. ATP + Acetate + CoA <=> AMP + Diphosphate + Acetyl-CoA (R00235, EC 6.2.1.1). Catalysed by acetyl-CoA synthetase: 140724744, acss2l (140728527), 140730696, acss2 (140736106).
  Pyridoxine phosphate <=> Pyridoxal phosphate. Pyridoxine phosphate + Oxygen <=> Hydrogen peroxide + Pyridoxal phosphate (R00278, EC 1.4.3.5). Catalysed by pyridoxamine 5'-phosphate oxidase: pnpo (140741534).
  Thiamin monophosphate <=> Thiamine. Thiamin monophosphate + H2O <=> Thiamine + Orthophosphate (R02135, EC 3.1.3.1). Catalysed by alkaline phosphatase: alpl, 140724277.
  Thiamine <=> Thiamin diphosphate. ATP + Thiamine <=> AMP + Thiamin diphosphate (R00619, EC 2.7.6.2). Catalysed by thiamine pyrophosphokinase: tpk1 (140732154).
  L-Tryptophan <=> Tryptamine. L-Tryptophan <=> Tryptamine + CO2 (R00685, EC 4.1.1.105, 4.1.1.28). Catalysed by aromatic-L-amino-acid/L-tryptophan decarboxylase: ddc.
  2-trans,6-trans-Farnesal <=> Farnesoic acid. 2-trans,6-trans-Farnesal + NAD+ + H2O <=> Farnesoic acid + NADH + H+ (R08146, EC 1.2.1.3). Catalysed by aldehyde dehydrogenase (NAD+): 140731621.
  4-Imidazolone-5-propanoate <=> N-Formimino-L-glutamate. 4-Imidazolone-5-propanoate + H2O <=> N-Formimino-L-glutamate (R02288, EC 3.5.2.7). Catalysed by imidazolonepropionase: amdhd1 (140738531).
  N-Formimino-L-glutamate <=> L-Glutamate. 5-Formiminotetrahydrofolate + L-Glutamate <=> Tetrahydrofolate + N-Formimino-L-glutamate (R02287, EC 2.1.2.5). Catalysed by glutamate formiminotransferase / formiminotetrahydrofolate cyclodeaminase: ftcd (140728141).
  L-Threonine <=> 2-Oxobutanoate. L-Threonine <=> 2-Oxobutanoate + Ammonia (R00996, EC 4.3.1.19). Catalysed by threonine dehydratase: 140714225; L-serine/L-threonine ammonia-lyase: sdsl.
  L-Cystathionine <=> L-Cysteine. L-Cystathionine + H2O <=> L-Cysteine + Ammonia + 2-Oxobutanoate (R01001, EC 4.4.1.1). Catalysed by cystathionine gamma-lyase: 140737026.
  L-Tyrosine <=> Tyramine. L-Tyrosine <=> Tyramine + CO2 (R00736, EC 4.1.1.28). Catalysed by aromatic-L-amino-acid/L-tryptophan decarboxylase: ddc.
  (2R)-3-Sulfolactate <=> 3-Sulfopyruvate. (2R)-3-Sulfolactate + NAD+ <=> 3-Sulfopyruvate + NADH + H+ (R07136, EC 1.1.1.37). Catalysed by malate dehydrogenase: 140717645, mdh1ab; malate dehydrogenase: mdh2.
  N-Acetylornithine <=> L-Ornithine. N-Acetylornithine + H2O <=> Acetate + L-Ornithine (R00669, EC 3.5.1.14). Catalysed by aminoacylase: 140741968.
  L-Aspartate <=> beta-Alanine. L-Aspartate <=> beta-Alanine + CO2 (R00489, EC 4.1.1.15). Catalysed by glutamate decarboxylase: gad1a, gad2.
  3-Aminopropanal <=> beta-Alanine. 3-Aminopropanal + NAD+ + H2O <=> beta-Alanine + NADH + H+ (R00904, EC 1.2.1.3). Catalysed by aldehyde dehydrogenase (NAD+): 140731621; aldehyde dehydrogenase family 9 member A1: 140737235; aldehyde dehydrogenase family 7 member A1: aldh7a1.
  dTDP-glucose <=> dTDP-4-oxo-6-deoxy-D-glucose. dTDP-glucose <=> dTDP-4-oxo-6-deoxy-D-glucose + H2O (R06513, EC 4.2.1.46). Catalysed by dTDP-glucose 4,6-dehydratase: 140715265.
  N-Acetyl-alpha-D-galactosamine 1-phosphate <=> UDP-N-acetyl-D-galactosamine. UTP + N-Acetyl-alpha-D-galactosamine 1-phosphate <=> Diphosphate + UDP-N-acetyl-D-galactosamine (R10183, EC 2.7.7.83). Catalysed by UDP-N-acetylglucosamine/UDP-N-acetylgalactosamine diphosphorylase: 140730988, uap1.
  Glycerone <=> Glycerone phosphate. ATP + Glycerone <=> ADP + Glycerone phosphate (R01011, EC 2.7.1.29). Catalysed by triose/dihydroxyacetone kinase / FAD-AMP lyase (cyclizing): tkfc (140729477).
  (S)-Malate <=> Pyruvate + CO2. (S)-Malate + NADP+ <=> Pyruvate + CO2 + NADPH + H+ (R00216, EC 1.1.1.40). Catalysed by malate dehydrogenase (oxaloacetate-decarboxylating)(NADP+): 140726686, me1 (140733008).
  Sulfate <=> Adenylyl sulfate. ATP + Sulfate <=> Diphosphate + Adenylyl sulfate (R00529, EC 2.7.7.4). Catalysed by 3'-phosphoadenosine 5'-phosphosulfate synthase: 140715316, papss1 (140726303).
  Adenylyl sulfate <=> 3'-Phosphoadenylyl sulfate. ATP + Adenylyl sulfate <=> ADP + 3'-Phosphoadenylyl sulfate (R00509, EC 2.7.1.25). Catalysed by 3'-phosphoadenosine 5'-phosphosulfate synthase: 140715316, papss1.
  2,5-Dioxopentanoate <=> 2-Oxoglutarate. 2,5-Dioxopentanoate + NADP+ + H2O <=> 2-Oxoglutarate + NADPH + H+ (R00264, EC 1.2.1.3). Catalysed by aldehyde dehydrogenase (NAD+): 140731621.
  Phenylpyruvate <=> L-Phenylalanine. L-Phenylalanine + 2-Oxoglutarate <=> Phenylpyruvate + L-Glutamate (R00694, EC 2.6.1.5). Catalysed by tyrosine aminotransferase: tat.
  Calcidiol <=> Calcitriol. Calcidiol + 2 Reduced adrenal ferredoxin + 2 H+ + Oxygen <=> Calcitriol + Oxidized adrenal ferredoxin + H2O (R03610, EC 1.14.15.18). Catalysed by calcidiol 1-monooxygenase (25-hydroxyvitamin D3 1alpha-hydroxylase): cyp27b1 (140741304).
  alpha-D-Glucose 6-phosphate <=> D-Glucose 1-phosphate. D-Glucose 1-phosphate <=> alpha-D-Glucose 6-phosphate (R00959, EC 5.4.2.2). Catalysed by phosphoglucomutase: pgm1; phosphoglucomutase / phosphopentomutase: pgm2 (140737959).
  L-Glutamate 5-semialdehyde <=> L-Glutamate. L-Glutamate 5-semialdehyde + NADP+ + H2O <=> L-Glutamate + NADPH + H+ (R13148, EC 1.2.1.88). Catalysed by 1-pyrroline-5-carboxylate dehydrogenase: aldh4a1 (140718344).
  D-Mannose 6-phosphate <=> 3-Deoxy-D-glycero-D-galacto-non-2-ulopyranosonate 9-phosphate. Phosphoenolpyruvate + D-Mannose 6-phosphate + H2O <=> 3-Deoxy-D-glycero-D-galacto-non-2-ulopyranosonate 9-phosphate + Orthophosphate (R11439, EC 2.5.1.132). Catalysed by sialic acid synthase: nansa, 140726225.
  UDP-glucuronate <=> UDP-D-xylose. UDP-glucuronate <=> UDP-D-xylose + CO2 (R01384, EC 4.1.1.35). Catalysed by UDP-glucuronate decarboxylase: uxs1 (140726763).
  N-Acetyl-D-glucosamine <=> N-Acetyl-D-glucosamine 6-phosphate. ATP + N-Acetyl-D-glucosamine <=> ADP + N-Acetyl-D-glucosamine 6-phosphate (R01201, EC 2.7.1.59). Catalysed by N-acetylglucosamine kinase: nagk (140726123).
  L-Ornithine <=> Putrescine. L-Ornithine <=> Putrescine + CO2 (R00670, EC 4.1.1.17). Catalysed by ornithine decarboxylase: 140713833, 140713990.
  Sphingosine 1-phosphate <=> Ethanolamine phosphate. Sphingosine 1-phosphate <=> Ethanolamine phosphate + Hexadecenal (R06516, EC 4.1.2.27). Catalysed by sphinganine-1-phosphate aldolase: sgpl1 (140714273).
  Lc3Cer <=> Paragloboside. UDP-D-galactose + Lc3Cer <=> UDP + Paragloboside (R05977, EC 2.4.1.275, 2.4.1.-). Catalysed by beta-1,4-galactosyltransferase 2: b4galt2; beta-1,4-galactosyltransferase 4: b4galt4 (140727863).
  Hexadecanoic acid <=> Palmitoyl-CoA. ATP + Hexadecanoic acid + CoA <=> AMP + Palmitoyl-CoA + Diphosphate (R01280, EC 6.2.1.3). Catalysed by long-chain-fatty-acid---CoA ligase: 140737722, acsbg2 (140739910).
  Ubiquinone + NADH + H+ => Ubiquinol + NAD+. Ubiquinone + NADH + H+ + 4 H+ <=> Ubiquinol + NAD+ + 4 H+ (R11945, EC 7.1.1.2). Catalysed by NADH-ubiquinone oxidoreductase chain 1: ND1 (15333378); NADH-ubiquinone oxidoreductase chain 3: ND3 (15333372); NADH-ubiquinone oxidoreductase chain 4: ND4 (15333374); NADH-ubiquinone oxidoreductase chain 4L: ND4L (15333373); NADH-ubiquinone oxidoreductase chain 5: ND5 (15333375); NADH-ubiquinone oxidoreductase chain 6: ND6 (15333376); NADH dehydrogenase (ubiquinone) Fe-S protein 1: ndufs1 (140728181); NADH dehydrogenase (ubiquinone) Fe-S protein 2: ndufs2 (140717409); NADH dehydrogenase (ubiquinone) Fe-S protein 3: ndufs3 (140729642); NADH dehydrogenase (ubiquinone) Fe-S protein 7: ndufs7 (140739803); NADH dehydrogenase (ubiquinone) flavoprotein 2: ndufv2 (140728522).
  Ubiquinone + Succinate <=> Ubiquinol + Fumarate (R13223, EC 1.3.5.1). Catalysed by succinate dehydrogenase (ubiquinone) flavoprotein subunit: sdha; succinate dehydrogenase (ubiquinone) iron-sulfur subunit: sdhb.
  (Glc)3 (GlcNAc)2 (Man)9 (PP-Dol)1 + Protein asparagine <=> Dolichyl diphosphate + (Glc)3 (GlcNAc)2 (Man)9 (Asn)1. Protein asparagine + G00008 <=> Dolichyl diphosphate + G00009 (R05976, EC 2.4.99.18). Catalysed by dolichyl-diphosphooligosaccharide---protein glycosyltransferase subunit 4: ost4 (140726444); dolichyl-diphosphooligosaccharide---protein glycosyltransferase: stt3b (140713674), stt3a (140716797); dolichyl-diphosphooligosaccharide---protein glycosyltransferase subunit 1 (ribophorin I): rpn1 (140741703); dolichyl-diphosphooligosaccharide---protein glycosyltransferase subunit 2 (ribophorin II): rpn2 (140736121); dolichyl-diphosphooligosaccharide---protein glycosyltransferase subunit DAD1/OST2: dad1 (140725630); dolichyl-diphosphooligosaccharide---protein glycosyltransferase subunit DDOST/WBP1: ddost (140718306).
  ADP + Orthophosphate <=> ATP + H2O. ATP + H2O <=> ADP + Orthophosphate (R00086, EC 3.6.1.15, 3.6.1.5, 3.6.1.-). Catalysed by adenosinetriphosphatase: 140730985; apyrase: entpd1 (140715227), entpd3 (140730062); nucleoside-triphosphatase: ntpcr (140733402).
  Malonyl-[acyl-carrier protein] + Hexadecanoyl-[acp] <=> 3-Oxostearoyl-[acp]. Hexadecanoyl-[acp] + Malonyl-[acyl-carrier protein] <=> 3-Oxostearoyl-[acp] + Acyl-carrier protein + CO2 (R07762, EC 2.3.1.179, 2.3.1.199). Catalysed by 3-oxoacyl-[acyl-carrier-protein] synthase II: oxsm; elongation of very long chain fatty acids protein 6: 140714370, elovl6 (140726534).
  Octanoyl-[acp] <=> Octanoic acid. Octanoyl-[acp] + H2O <=> Acyl-carrier protein + Octanoic acid (R08157, EC 3.1.2.21). Catalysed by medium-chain acyl-[acyl-carrier-protein] hydrolase: olah.
  Decanoyl-[acp] <=> Decanoic acid. Decanoyl-[acp] + H2O <=> Acyl-carrier protein + Decanoic acid (R08158, EC 3.1.2.21). Catalysed by medium-chain acyl-[acyl-carrier-protein] hydrolase: olah.
  Tetradecanoyl-[acp] <=> Tetradecanoic acid. Tetradecanoyl-[acp] + H2O <=> Acyl-carrier protein + Tetradecanoic acid (R08159, EC 3.1.2.14). Catalysed by fatty acid synthase, animal type: fasn.
  Hexadecanoyl-[acp] <=> Hexadecanoic acid. Hexadecanoyl-[acp] + H2O <=> Acyl-carrier protein + Hexadecanoic acid (R01706, EC 2.3.1.85). Catalysed by fatty acid synthase, animal type: fasn.
  Hexadecanoic acid <=> Palmitoyl-CoA. Palmitoyl-CoA + H2O <=> CoA + Hexadecanoic acid (R01274, EC 3.1.2.2). Catalysed by acyl-coenzyme A thioesterase 7: acot7 (140718415).
  Palmitoyl-CoA + Retinol <=> CoA + Retinyl palmitate (R02367, EC 2.3.1.76). Catalysed by diacylglycerol O-acyltransferase 1: 140740962.
  Links Retinyl palmitate and Hexadecanoic acid + Retinol. Retinyl palmitate + H2O <=> Retinol + Hexadecanoic acid (R02368, EC 3.1.1.-). Catalysed by patatin-like phospholipase domain-containing protein 4: pnpla4 (140727049).
  Retinol <=> Retinal. Retinol + NAD+ <=> Retinal + NADH + H+ (R02124, EC 1.1.1.1, 1.1.1.105). Catalysed by S-(hydroxymethyl)glutathione dehydrogenase / alcohol dehydrogenase: 140726267; all-trans-retinol dehydrogenase (NAD+): sdr16c5b (140726097); dehydrogenase/reductase SDR family member 7C: dhrs7cb (140714545).
  Retinal <=> beta-Carotene. beta-Carotene + Oxygen <=> 2 Retinal (R00032, EC 1.13.11.63). Catalysed by beta-carotene 15,15'-dioxygenase: 140740788.
  Retinal <=> Retinoate. Retinal + NAD+ + H2O <=> Retinoate + NADH + H+ (R02123, EC 1.2.1.36). Catalysed by retinal dehydrogenase: aldh1a3 (140718728), aldh1a2 (140718773), 140740571.
  Retinoate <=> all-trans-4-Hydroxyretinoic acid. Retinoate + [Reduced NADPH---hemoprotein reductase] + Oxygen <=> all-trans-4-Hydroxyretinoic acid + [Oxidized NADPH---hemoprotein reductase] + H2O (R08392, EC 1.14.14.-). Catalysed by cytochrome P450 family 26 subfamily A: cyp26a1 (140715376); cytochrome P450 family 26 subfamily B: cyp26b1 (140726119), 140739476; cytochrome P450 family 26 subfamily C: 140715380.
  Links Retinol and Retinyl ester. Acyl-CoA + Retinol <=> CoA + Retinyl ester (R02366, EC 2.3.1.76). Catalysed by diacylglycerol O-acyltransferase 1: 140740962.
  Links Retinyl ester and 11-cis-Retinol. Retinyl ester + H2O <=> 11-cis-Retinol + Fatty acid (R08388, EC 3.1.1.64). Catalysed by retinoid isomerohydrolase / lutein isomerase: 140737036.
  11-cis-Retinol <=> 11-cis-Retinyl palmitate. Palmitoyl-CoA + 11-cis-Retinol <=> CoA + 11-cis-Retinyl palmitate (R08381, EC 2.3.1.76). Catalysed by diacylglycerol O-acyltransferase 1: 140740962.
  11-cis-Retinol <=> 11-cis-Retinyl palmitate. Palmitoylphosphatidylcholine + 11-cis-Retinol <=> 11-cis-Retinyl palmitate + 2-Acyl-sn-glycero-3-phosphocholine (R08389, EC 2.3.1.135). Catalysed by phosphatidylcholine-retinol O-acyltransferase: 140725944.
  Retinol <=> Retinal. Retinol + NADP+ <=> Retinal + NADPH + H+ (R08379, EC 1.1.1.300, 1.1.1.-). Catalysed by short-chain dehydrogenase/reductase 3: 140718267; dehydrogenase/reductase SDR family member 4: dhrs4 (140731983); retinol dehydrogenase 8: 140736780, rdh8a (140740149); retinol dehydrogenase 10: 140725254; retinol dehydrogenase 13: 140730718.
  Links Retinol and Retinyl ester. Phosphatidylcholine + Retinol <=> 2-Acyl-sn-glycero-3-phosphocholine + Retinyl ester (R08387, EC 2.3.1.135). Catalysed by phosphatidylcholine-retinol O-acyltransferase: 140725944.
  CoA <=> Acyl-carrier protein. CoA + Apo-[acyl-carrier protein] <=> Adenosine 3',5'-bisphosphate + Acyl-carrier protein (R01625, EC 2.7.8.-). Catalysed by 4'-phosphopantetheinyl transferase: aasdhppt (140726791).
  Acetyl-CoA <=> Malonyl-CoA. Malonyl-CoA <=> Acetyl-CoA + CO2 (R00233, EC 4.1.1.9). Catalysed by malonyl-CoA decarboxylase: mlycd (140740800).
  Malonyl-CoA <=> Very-long-chain 3-oxoacyl-CoA. Very-long-chain acyl-CoA + Malonyl-CoA <=> Very-long-chain 3-oxoacyl-CoA + CO2 + CoA (R10825, EC 2.3.1.199). Catalysed by elongation of very long chain fatty acids protein 6: 140714370, elovl6; elongation of very long chain fatty acids protein 2: elovl2 (140713595); elongation of very long chain fatty acids protein 5: elovl5 (140733427); elongation of very long chain fatty acids protein 1: 140736833; elongation of very long chain fatty acids protein 4: 140714308, elovl4a (140733291), elovl8b (140736893); elongation of very long chain fatty acids protein 7: elovl7a (140737820).
  Acetoacetyl-CoA <=> Acetoacetate. Succinyl-CoA + Acetoacetate <=> Succinate + Acetoacetyl-CoA (R00410, EC 2.8.3.5). Catalysed by 3-oxoacid CoA-transferase: 140728905.
  Acetoacetyl-CoA <=> Acetoacetate. ATP + Acetoacetate + CoA <=> AMP + Diphosphate + Acetoacetyl-CoA (R01357, EC 6.2.1.16). Catalysed by acetoacetyl-CoA synthetase: aacs (140738326).
  Cholesterol <=> Cholesterol sulfate. Cholesterol + Sulfate <=> Cholesterol sulfate + H2O (R08941, EC 3.1.6.2). Catalysed by steryl-sulfatase: 140727047.
  Cholesterol <=> Cholesterol sulfate. Cholesterol + 3'-Phosphoadenylyl sulfate <=> Cholesterol sulfate + Adenosine 3',5'-bisphosphate (R08977, EC 2.8.2.2). Catalysed by alcohol sulfotransferase: 140714829.
  Cholesterol <=> 7-Dehydrocholesterol. Cholesterol + Oxygen + NADH + H+ <=> 7-Dehydrocholesterol + NAD+ + 2 H2O (R11007, EC 1.14.19.21). Catalysed by cholesterol 7-desaturase: 140731002.
  Cholesterol <=> 7-Dehydrocholesterol. Cholesterol + Oxygen + NADPH + H+ <=> 7-Dehydrocholesterol + NADP+ + 2 H2O (R11008, EC 1.14.19.21). Catalysed by cholesterol 7-desaturase: 140731002.
  3alpha,7alpha-Dihydroxy-5beta-cholestane <=> 3alpha,7alpha,12alpha-Trihydroxy-5beta-cholestane. 3alpha,7alpha-Dihydroxy-5beta-cholestane + [Reduced NADPH---hemoprotein reductase] + Oxygen <=> 3alpha,7alpha,12alpha-Trihydroxy-5beta-cholestane + [Oxidized NADPH---hemoprotein reductase] + H2O (R07204, EC 1.14.14.139). Catalysed by sterol 12-alpha-hydroxylase: cyp8b1.1.
  Episterol <=> 5,7,24(28)-Ergostatrienol. Episterol + 2 Ferrocytochrome b5 + Oxygen + 2 H+ <=> 5,7,24(28)-Ergostatrienol + 2 Ferricytochrome b5 + 2 H2O (R07505). Catalysed by Delta7-sterol 5-desaturase: sc5d.
  24-Methylenecholesterol <=> 24-epi-Campesterol. 24-Methylenecholesterol + NADPH + H+ <=> 24-epi-Campesterol + NADP+ (R11096, EC 1.3.1.-). Catalysed by Delta24-sterol reductase: dhcr24.
  Carnosine <=> beta-Alanyl-N(pi)-methyl-L-histidine. S-Adenosyl-L-methionine + Carnosine <=> S-Adenosyl-L-homocysteine + beta-Alanyl-N(pi)-methyl-L-histidine (R02144, EC 2.1.1.22). Catalysed by carnosine N-methyltransferase: carnmt1 (140740641).
  beta-Alanine <=> Carnosine. Carnosine + H2O <=> beta-Alanine + L-Histidine (R01166, EC 3.4.13.18). Catalysed by cytosolic nonspecific dipeptidase: cndp2 (140730884).
  3-Oxopropanoate <=> beta-Alanine. beta-Alanine + 2-Oxoglutarate <=> 3-Oxopropanoate + L-Glutamate (R00908, EC 2.6.1.19). Catalysed by 4-aminobutyrate aminotransferase / (S)-3-amino-2-methylpropionate transaminase: abat.
  Propanoyl-CoA <=> (S)-Methylmalonyl-CoA. (S)-Methylmalonyl-CoA <=> Propanoyl-CoA + CO2 (R00923, EC 4.1.1.-). Catalysed by ethylmalonyl-CoA/methylmalonyl-CoA decarboxylase: echdc1 (140733670).
  Methylmalonate <=> (R)-Methylmalonyl-CoA. Methylmalonate + CoA + ATP <=> (R)-Methylmalonyl-CoA + AMP + Diphosphate (R03383, EC 6.2.1.-). Catalysed by malonyl-CoA/methylmalonyl-CoA synthetase: acsf3 (140740900).
  Propanoyl-CoA <=> 2-Methylacetoacetyl-CoA. Propanoyl-CoA + Acetyl-CoA <=> CoA + 2-Methylacetoacetyl-CoA (R00927, EC 2.3.1.16). Catalysed by acetyl-CoA acyltransferase 2: acaa2; acetyl-CoA acyltransferase: hadhb.
  Propanoyl-CoA <=> Enzyme N6-(S-propyldihydrolipoyl)lysine. Propanoyl-CoA + Enzyme N6-(dihydrolipoyl)lysine <=> CoA + Enzyme N6-(S-propyldihydrolipoyl)lysine (R10998, EC 2.3.1.168). Catalysed by 2-oxoisovalerate dehydrogenase E2 component (dihydrolipoyl transacylase): dbt.
  L-Glutamate <=> L-Glutamine. L-Glutamine + H2O <=> L-Glutamate + Ammonia (R00256, EC 3.5.1.2, 6.3.5.5). Catalysed by glutaminase: glsb (140728361), 140741288; carbamoyl-phosphate synthase / aspartate carbamoyltransferase / dihydroorotase: cad.
  2-Oxoglutaramate <=> 2-Oxoglutarate. 2-Oxoglutaramate + H2O <=> 2-Oxoglutarate + Ammonia (R00269, EC 3.5.1.3). Catalysed by omega-amidase: nit2 (140727600).
  L-Glutamate <=> (S)-1-Pyrroline-5-carboxylate. (S)-1-Pyrroline-5-carboxylate + NAD+ + 2 H2O <=> L-Glutamate + NADH + H+ (R00707, EC 1.2.1.88). Catalysed by 1-pyrroline-5-carboxylate dehydrogenase: aldh4a1.
  2-Oxoglutarate <=> L-Glutamate. L-Glutamate + NAD+ + H2O <=> 2-Oxoglutarate + Ammonia + NADH + H+ (R00243, EC 1.4.1.3). Catalysed by glutamate dehydrogenase (NAD(P)+): 140714218.
  Glycine + 2-Oxoglutarate <=> Glyoxylate + L-Glutamate. Glycine + H2O + Oxygen <=> Glyoxylate + Ammonia + Hydrogen peroxide (R00366, EC 1.4.3.3). Catalysed by D-amino-acid oxidase: 140738491.
  Glyoxylate <=> (4R)-4-Hydroxy-2-oxoglutarate. (4R)-4-Hydroxy-2-oxoglutarate <=> Pyruvate + Glyoxylate (R00471, EC 4.1.3.16). Catalysed by 4-hydroxy-2-oxoglutarate aldolase: hoga1 (140715184).
  L-erythro-4-Hydroxyglutamate <=> L-1-Pyrroline-3-hydroxy-5-carboxylate. L-1-Pyrroline-3-hydroxy-5-carboxylate + NAD+ + 2 H2O <=> L-erythro-4-Hydroxyglutamate + NADH + H+ (R04444, EC 1.2.1.88). Catalysed by 1-pyrroline-5-carboxylate dehydrogenase: aldh4a1.
  L-erythro-4-Hydroxyglutamate <=> L-1-Pyrroline-3-hydroxy-5-carboxylate. L-1-Pyrroline-3-hydroxy-5-carboxylate + NADP+ + 2 H2O <=> L-erythro-4-Hydroxyglutamate + NADPH + H+ (R04445, EC 1.2.1.88). Catalysed by 1-pyrroline-5-carboxylate dehydrogenase: aldh4a1.
  L-erythro-4-Hydroxyglutamate <=> L-4-Hydroxyglutamate semialdehyde. L-erythro-4-Hydroxyglutamate + NADH + H+ <=> L-4-Hydroxyglutamate semialdehyde + NAD+ + H2O (R05051, EC 1.2.1.88). Catalysed by 1-pyrroline-5-carboxylate dehydrogenase: aldh4a1.
  L-Serine + Glyoxylate <=> Glycine + Hydroxypyruvate. L-Serine + Pyruvate <=> Hydroxypyruvate + L-Alanine (R00585, EC 2.6.1.51). Catalysed by alanine-glyoxylate transaminase / serine-glyoxylate transaminase / serine-pyruvate transaminase: agxta.
  Pyridoxine <=> Pyridoxine phosphate. ATP + Pyridoxine <=> ADP + Pyridoxine phosphate (R01909, EC 2.7.1.35). Catalysed by pyridoxine kinase: 140727454.
  Pyridoxine <=> Pyridoxine phosphate. Pyridoxine + Orthophosphate <=> Pyridoxine phosphate + H2O (R01911, EC 3.1.3.74). Catalysed by pyridoxal phosphatase: pdxp (140716983); pyridoxal phosphate phosphatase PHOSPHO2: phospho2 (140728481).
  Hydroxypyruvate <=> 2-Hydroxy-3-oxopropanoate (R01394, EC 5.3.1.22). Catalysed by hydroxypyruvate isomerase: hyi (140736834).
  Glycine <=> L-2-Amino-3-oxobutanoic acid. Acetyl-CoA + Glycine <=> CoA + L-2-Amino-3-oxobutanoic acid (R00371, EC 2.3.1.29). Catalysed by glycine C-acetyltransferase: gcat (140719101).
  Glycine <=> L-Threonine. L-Threonine <=> Glycine + Acetaldehyde (R00751, EC 4.1.2.48). Catalysed by threonine aldolase: tha1 (140714735).
  L-Threonine <=> L-2-Amino-3-oxobutanoic acid. L-Threonine + NAD+ <=> L-2-Amino-3-oxobutanoic acid + NADH + H+ (R01465, EC 1.1.1.103). Catalysed by threonine 3-dehydrogenase: tdh (140733602).
  L-Aspartate <=> N-Acetyl-L-aspartate. Acetyl-CoA + L-Aspartate <=> CoA + N-Acetyl-L-aspartate (R00487, EC 2.3.1.17). Catalysed by aspartate N-acetyltransferase: 140716453, aspnat (140728885).
  L-Aspartate <=> N-Acetyl-L-aspartate. N-Acetyl-L-aspartate + H2O <=> Acetate + L-Aspartate (R00488, EC 3.5.1.15). Catalysed by aspartoacylase: aspa (140731658).
  D-Aspartate <=> Oxaloacetate. D-Aspartate + H2O + Oxygen <=> Oxaloacetate + Ammonia + Hydrogen peroxide (R00359, EC 1.4.3.1). Catalysed by D-aspartate oxidase: ddo (140733081).
  Acetate <=> Acetyl adenylate. ATP + Acetate <=> Diphosphate + Acetyl adenylate (R00316, EC 6.2.1.1). Catalysed by acetyl-CoA synthetase: 140724744, acss2l, 140730696, acss2.
  Acetyl adenylate <=> Acetyl-CoA. Acetyl adenylate + CoA <=> AMP + Acetyl-CoA (R00236, EC 6.2.1.1). Catalysed by acetyl-CoA synthetase: 140724744, acss2l, 140730696, acss2.
  Acetaldehyde <=> Acetate. Acetaldehyde + NAD+ + H2O <=> Acetate + NADH + H+ (R00710, EC 1.2.1.3). Catalysed by aldehyde dehydrogenase (NAD+): 140731621; aldehyde dehydrogenase family 9 member A1: 140737235; aldehyde dehydrogenase family 7 member A1: aldh7a1.
  Pyruvate <=> (R)-Lactate. (R)-Lactate + 2 Ferricytochrome c <=> Pyruvate + 2 Ferrocytochrome c + 2 H+ (R00197, EC 1.1.2.4). Catalysed by D-lactate dehydrogenase (cytochrome): ldhd (140740557).
  Acetyl phosphate <=> Acetate. Acetyl phosphate + H2O <=> Acetate + Orthophosphate (R00317, EC 3.6.1.7). Catalysed by acylphosphatase: 140738453.
  Pyruvate <=> Acetyl-CoA. Pyruvate + CoA + NAD+ <=> Acetyl-CoA + CO2 + NADH + H+ (R00209, EC 1.2.1.104). Catalysed by pyruvate dehydrogenase E1 component subunit alpha: 140727895; pyruvate dehydrogenase E1 component subunit beta: pdhb (140741834); dihydrolipoyl dehydrogenase: dld.
  Pyruvate <=> L-Cysteine. L-Cysteine + H2O <=> Hydrogen sulfide + Pyruvate + Ammonia (R00782, EC 4.4.1.1). Catalysed by cystathionine gamma-lyase: 140737026.
